# 1-Acyl-sn-glycero-3-phosphoglycerol (N-C18:0) metabolism (SMP0696724)

Organism: Campylobacter upsaliensis JV21
Category: Metabolite Pathway / Metabolic
Propagated by homology from SMP0653507

## Description
The metabolism of 1-Acyl-sn-glycero-3-phosphoethanolamine compounds represents a tightly coordinated sequence of biosynthetic and degradative processes that connect lipid metabolism with central carbon pathways such as glycolysis. The pathway typically begins with the formation of glycerol 3-phosphate, generated through the NADPH-dependent reduction of dihydroxyacetone phosphate (DHAP) by glycerol-3-phosphate dehydrogenase, linking the lipid pathway to glycolytic intermediates. This glycerol 3-phosphate then serves as a foundational scaffold for phospholipid biosynthesis. In the first acylation step, glycerol-3-phosphate acyltransferase transfers an acyl group from a corresponding acyl-CoA (such as lauroyl-, myristoyl-, or palmitoyl-CoA) to the sn-1 position, producing a lysophosphatidic acid (LysoPA) species. A second acyl chain, typically unsaturated, is added at the sn-2 position by 1-acylglycerol-3-phosphate O-acyltransferase, forming a fully acylated phosphatidic acid (PA). This PA is then activated by CDP-diglyceride synthetase using cytidine triphosphate (CTP) to yield CDP-diacylglycerol (CDP-DG), a key intermediate in the biosynthesis of phospholipids. Through the action of phosphatidylserine synthase, L-serine is incorporated to form phosphatidylserine (PS), which is subsequently decarboxylated by phosphatidylserine decarboxylase to produce phosphatidylethanolamine (PE). This PE can then undergo N-acylation of its ethanolamine headgroup, catalyzed by phospholipase A1, which transfers an additional acyl group (often saturated) from an acyl-CoA to form 1-Acyl-sn-glycero-3-phosphoethanolamine (N-acyl-PE). At this point, the N-acyl-PE molecule may function as a membrane-associated signaling or structural lipid. However, it can also be routed back into central metabolism. Glycerophosphoryl diester phosphodiesterase hydrolyzes the compound to yield 1-acyl-sn-glycerol 3-phosphate, ethanolamine, and a proton. The liberated ethanolamine is further catabolized by ethanolamine ammonia-lyase, which converts it into acetaldehyde and ammonia. Acetaldehyde is then oxidized by acetaldehyde dehydrogenase in the presence of NAD⁺ and Coenzyme A to form acetyl-CoA, a core metabolic intermediate that feeds directly into the TCA cycle or glycolysis via the acetyl-CoA.